Amino sugar and nucleotide sugar metabolism in Yersinia pestis CO92
Subsystem of Yersinia pestis CO92_GCF_000009065.1.seed (wupeng1998/PEAR), a genome-scale metabolic model of Yersinia pestis CO92. It holds 18 reactions and 15 genes.
The model file names no subsystems; reactions are grouped by the subsystem or pathway that their identifiers have in BiGG, VMH, KEGG or MetaCyc, so a group may be only a fragment of its pathway.

1. N-Acetylneuraminate pyruvate-lyase (N-acetyl-D-mannosamine-forming), EC 2.7.1.59, 4.1.3.3, 4.2.1.66
   Neu5Ac <-> Pyruvate + N-Acetyl-D-mannosamine  (cytosol)
   Genes: YPO_RS16100 [WP_002208518.1]

2. ATP:N-acyl-D-mannosamine 6-phosphotransferase, EC 2.7.1.60
   ATP + N-Acetyl-D-mannosamine -> ADP + H+ + N-Acetylmannosamine 6-phosphate  (cytosol)
   Genes: YPO_RS16085 [WP_002208516.1]

3. N-Acetyl-D-glucosamine 6-phosphate 2-epimerase, EC 5.1.3.9
   N-Acetyl-D-glucosamine 6-phosphate <-> N-Acetylmannosamine 6-phosphate  (cytosol)
   Genes: YPO_RS16095 [WP_016255872.1]

4. N-acetylmuramate 6-phosphate hydro-lyase (N-acetyl-D-glucosamine 6-phosphate forming), EC 4.2.1.126
   H2O + MurNAc 6-phosphate <-> H+ + D-Lactate + N-Acetyl-D-glucosamine 6-phosphate  (cytosol)
   Genes: murQ [WP_002211565.1]

5. N-Acetyl-D-glucosamine-6-phosphate amidohydrolase, EC 3.5.1.25
   H2O + N-Acetyl-D-glucosamine 6-phosphate <-> Acetate + D-Glucosamine phosphate  (cytosol)
   Genes: nagA [WP_002209882.1] or nagA [WP_002210351.1]

6. D-glucosamine-6-phosphate aminohydrolase (ketol isomerizing), EC 3.5.99.6
   H2O + D-Glucosamine phosphate -> NH3 + D-fructose-6-phosphate  (cytosol)
   Genes: nagB [WP_002210352.1]

7. D-Glucosamine 1-phosphate 1,6-phosphomutase, EC 5.4.2.10
   D-Glucosamine1-phosphate <-> D-Glucosamine phosphate  (cytosol)
   Genes: glmM [WP_002210189.1]

8. UDP-N-acetylmuramate:NADP+ oxidoreductase, EC 1.1.1.158, 1.3.1.98
   NADP + UDP-MurNAc <-> NADPH + H+ + UDP-N-acetylglucosamine enolpyruvate  (cytosol)
   Genes: murB [WP_002212288.1]

9. chitobiose N-acetylglucosaminohydrolase, EC 3.2.1.52
   H2O + Chitobiose -> 2 N-Acetyl-D-glucosamine  (cytosol)
   Genes: nagZ [WP_002215854.1]

10. rxn07473, EC 1.1.1.305
   NAD + UDPglucuronate -> NADH + CO2 + UDP-L-Ara4O  (cytosol)
   Genes: arnA [WP_002211823.1]

11. rxn07474, EC 2.6.1.87, 2.6.1.92
   L-Glutamate + UDP-L-Ara4O <-> 2-Oxoglutarate + UDP-L-Ara4N  (cytosol)
   Genes: arnB [WP_002211825.1]

12. rxn07475, EC 2.1.2.13
   10-Formyltetrahydrofolate + UDP-L-Ara4N <-> H+ + Tetrahydrofolate + UDP-L-Ara4FN  (cytosol)
   Genes: arnA [WP_002211823.1]

13. Acetyl-CoA:D-glucosamine-1-phosphate N-acetyltransferase, EC 2.3.1.157
   Acetyl-CoA + D-Glucosamine1-phosphate -> CoA + H+ + N-Acetyl-D-glucosamine1-phosphate  (cytosol)
   Genes: glmU [WP_002215550.1] and glmU [WP_002215550.1]

14. UTP:N-acetyl-alpha-D-glucosamine-1-phosphate uridylyltransferase, EC 2.7.7.23
   UTP + N-Acetyl-D-glucosamine1-phosphate -> PPi + UDP-N-acetylglucosamine  (cytosol)
   Genes: glmU [WP_002215550.1] and glmU [WP_002215550.1]

15. UDP-N-acetyl-D-glucosamine 2-epimerase, EC 3.2.1.183, 5.1.3.14
   H2O + UDP-N-acetylglucosamine -> UDP + N-Acetyl-D-mannosamine  (cytosol)
   Genes: wecB [WP_002211986.1]

16. UDP-N-acetyl-D-glucosamine 2-epimerase, EC 5.1.3.14
   UDP-N-acetylglucosamine <-> UDP-N-acetyl-D-mannosamine  (cytosol)
   Genes: wecB [WP_002211986.1]

17. UDP-N-acetyl-D-mannosamine:NAD+ 1-oxidoreductase, EC 1.1.1.-, 1.1.1.336
   H2O + 2 NAD + UDP-N-acetyl-D-mannosamine <-> 2 NADH + 3 H+ + UDP-N-acetyl-D-mannosaminouronate  (cytosol)
   Genes: wecC [WP_002211985.1]

18. Phosphoenolpyruvate:UDP-N-acetyl-D-glucosamine 1-carboxyvinyl-transferase, EC 2.5.1.7
   UDP-N-acetylglucosamine + Phosphoenolpyruvate -> Phosphate + UDP-N-acetylglucosamine enolpyruvate  (cytosol)
   Genes: murA [WP_002210127.1]

Genes: YPO_RS16100, arnB, wecB, nagA, murQ, wecC, YPO_RS16085, nagB, YPO_RS16095, murB, murA, nagZ, arnA, glmU, glmM